AGORA2 Bifidobacterium longum longum ATCC 55813: Pentose phosphate pathway
Organism: Bifidobacterium longum longum ATCC 55813
18 reactions and 16 genes.

1. Deoxyribokinase, EC 2.7.1.15
   ATP + 2-deoxy-D-ribose => 2-deoxy-D-ribose 5-phosphate(2-) + ADP + H+  (cytosol)
   Genes: 548480.3.peg.1458 or 548480.3.peg.780 or 548480.3.peg.790

2. Sedoheptulose 1,7-bisphosphate D-glyceraldehyde-3-phosphate-lyase, EC 4.1.2.13
   Sedoheptulose 1,7-bisphosphate <=> Dihydroxyacetone phosphate + D-Erythrose 4-phosphate  (cytosol)
   Genes: 548480.3.peg.1479

3. Transaldolase, EC 2.2.1.2
   Glyceraldehyde 3-phosphate + Sedoheptulose 7-phosphate <=> D-Erythrose 4-phosphate + D-Fructose 6-phosphate  (cytosol)
   Genes: 548480.3.1207_41.peg

4. Transketolase, EC 2.2.1.1
   D-Erythrose 4-phosphate + D-xylulose 5-phosphate(2-) <=> D-Fructose 6-phosphate + Glyceraldehyde 3-phosphate  (cytosol)
   Genes: 548480.3.1206_42.peg

5. Transketolase, EC 2.2.1.1
   alpha-D-Ribose 5-phosphate + D-xylulose 5-phosphate(2-) <=> Glyceraldehyde 3-phosphate + Sedoheptulose 7-phosphate  (cytosol)
   Genes: 548480.3.1206_42.peg

6. beta-D-Glucose-6-phosphateNADP+ 1-oxoreductase, EC 1.1.1.49
   beta-D-glucose 6-phosphate + NADP+ <=> 6-phospho-D-glucono-1,5-lactone + H+ + NADPH  (cytosol)
   Genes: 548480.3.1721_46.peg

7. 6-Phosphogluconolactonase, EC 3.1.1.31
   6-phospho-D-glucono-1,5-lactone + H2O => 6-Phospho-D-gluconate + H+  (cytosol)
   Genes: 548480.3.1719_31.peg

8. Phosphogluconate Dehydrogenase, EC 1.1.1.351, 1.1.1.44
   6-Phospho-D-gluconate + NADP+ => CO2 + NADPH + D-ribulose 5-phosphate(2-)  (cytosol)
   Genes: 548480.3.1718_18.peg

9. Ribulose 5-Phosphate 3-Epimerase, EC 5.1.3.1
   D-ribulose 5-phosphate(2-) <=> D-xylulose 5-phosphate(2-)  (cytosol)
   Genes: 548480.3.peg.1164

10. D-Xylulose 5-phosphate D-glyceraldehyde-3-phosphate-lyase, EC 4.1.2.22
   phosphate + D-xylulose 5-phosphate(2-) => Acetyl phosphate + Glyceraldehyde 3-phosphate + H2O  (cytosol)

11. Ribose-5-Phosphate Isomerase, EC 5.3.1.6
   alpha-D-Ribose 5-phosphate <=> D-ribulose 5-phosphate(2-)  (cytosol)
   Genes: 548480.3.631_39.peg

12. glucose 6-phosphate dehydrogenase
   D-Glucose 6-phosphate + NADP+ => 6-phospho-D-glucono-1,5-lactone + H+ + NADPH  (cytosol)
   Genes: 548480.3.1721_46.peg

13. gluconokinase, EC 2.7.1.12
   ATP + D-gluconate => 6-Phospho-D-gluconate + ADP + H+  (cytosol)
   Genes: 548480.3.peg.1546

14. Ribokinase, EC 2.7.1.15
   ATP + D-ribose => ADP + H+ + alpha-D-Ribose 5-phosphate  (cytosol)
   Genes: 548480.3.peg.1458 or 548480.3.peg.780 or 548480.3.peg.790

15. Phosphoribosylpyrophosphate Synthetase, EC 2.7.6.1
   ATP + alpha-D-Ribose 5-phosphate <=> AMP + H+ + 5-Phospho-alpha-D-ribose 1-diphosphate  (cytosol)
   Genes: 548480.3.peg.1744 or 548480.3.peg.443

16. D-Ribulokinase, EC 2.7.1.47
   ATP + D-ribulose => ADP + H+ + D-ribulose 5-phosphate(2-)  (cytosol)
   Genes: 548480.3.peg.1879

17. L-ribulokinase (L-ribulose), EC 2.7.1.16
   ATP + L-Ribulose => ADP + H+ + L-Ribulose 5-phosphate  (cytosol)
   Genes: 548480.3.peg.1879

18. Xylulokinase, EC 2.7.1.17
   ATP + D-xylulose => ADP + H+ + D-xylulose 5-phosphate(2-)  (cytosol)
   Genes: 548480.3.peg.716